One subsystem of AGORA2 Staphylococcus aureus M0769, a genome-scale metabolic model of Staphylococcus aureus M0769, version 2.01: 160 reactions and 22 genes (part 2 of 2).

- CDP-1,2-diisotetradecanoylglycerol (12-methyl-tridecanoyl, iso-C14) + Glycerol 3-phosphate → CMP + H+ + Phosphatidylglycerophosphate (12-methyltridecanoyl, iso-C14) in the cytosol. isotetradecanoyl-CDPdiacylglycerolsn-glycerol-3-phosphate 3-phosphatidyltransferase (EC 2.7.8.5), encoded by U3C_RS09930.
- Glycerol 3-phosphate + H+ + fa3coa,Iso-C15:0 CoA Isopentadecanoyl-CoA → 1-isopentadecanoyl-sn-glycerol 3-phosphate (13-methyl-tetradecanoyl, iso-C15) + CoA in the cytosol. isopentadecanoyl-glycerol-3-phosphate O-acyltransferase (EC 2.3.1.15), encoded by U3C_RS10280 and U3C_RS09655.
- 1-isopentadecanoyl-sn-glycerol 3-phosphate (13-methyl-tetradecanoyl, iso-C15) + fa3coa,Iso-C15:0 CoA Isopentadecanoyl-CoA → CoA + H+ + 1,2-diisopentadecanoyl-sn-glycerol 3-phosphate (13-methyl-tetradecanoyl, iso-C15) in the cytosol. isopentadecanoyl-1-acylglycerol-3-phosphate O-acyltransferase (EC 2.3.1.51), encoded by U3C_RS12140.
- CTP + H+ + 1,2-diisopentadecanoyl-sn-glycerol 3-phosphate (13-methyl-tetradecanoyl, iso-C15) → CDP-1,2-diisopentadecanoylglycerol (13-methyl-tetradecanoyl, iso-C15) + Diphosphate in the cytosol. isopentadecanoyl-phosphatidate cytidylyltransferase (EC 2.7.7.41), encoded by U3C_RS09820.
- CDP-1,2-diisopentadecanoylglycerol (13-methyl-tetradecanoyl, iso-C15) + Glycerol 3-phosphate → CMP + H+ + Phosphatidylglycerophosphate (13-methyltetradecanoyl, iso-C15) in the cytosol. isopentadecanoyl-CDPdiacylglycerolsn-glycerol-3-phosphate 3-phosphatidyltransferase (EC 2.7.8.5), encoded by U3C_RS09930.
- Glycerol 3-phosphate + H+ + fa6coa,Iso-C16:0 CoA Isohexadecanoyl-CoA → 1-isohexadecanoyl-sn-glycerol 3-phosphate (14-methyl-pentadecanoyl, iso-C16) + CoA in the cytosol. isohexadecanoyl-glycerol-3-phosphate O-acyltransferase (EC 2.3.1.15), encoded by U3C_RS10280 and U3C_RS09655.
- 1-isohexadecanoyl-sn-glycerol 3-phosphate (14-methyl-pentadecanoyl, iso-C16) + fa6coa,Iso-C16:0 CoA Isohexadecanoyl-CoA → CoA + H+ + 1,2-diisohexadecanoyl-sn-glycerol 3-phosphate (14-methyl-pentadecanoyl, iso-C16) in the cytosol. isohexadecanoyl-1-acylglycerol-3-phosphate O-acyltransferase (EC 2.3.1.51), encoded by U3C_RS12140.
- CTP + H+ + 1,2-diisohexadecanoyl-sn-glycerol 3-phosphate (14-methyl-pentadecanoyl, iso-C16) → CDP-1,2-diisohexadecanoylglycerol (14-methyl-pentadecanoyl, iso-C16) + Diphosphate in the cytosol. isohexadecanoyl-phosphatidate cytidylyltransferase (EC 2.7.7.41), encoded by U3C_RS09820.
- CDP-1,2-diisohexadecanoylglycerol (14-methyl-pentadecanoyl, iso-C16) + Glycerol 3-phosphate → CMP + H+ + Phosphatidylglycerophosphate (14-methylpentadecanoyl, iso-C16) in the cytosol. isohexadecanoyl-CDPdiacylglycerolsn-glycerol-3-phosphate 3-phosphatidyltransferase (EC 2.7.8.5), encoded by U3C_RS09930.
- Glycerol 3-phosphate + fa11coa, Iso-C17:0 CoA Isoheptadecanoyl-CoA → 1-isoheptadecanoyl-sn-glycerol 3-phosphate (15-methyl-hexadecanoyl, iso-C17) + CoA in the cytosol. isoheptadecanoyl-glycerol-3-phosphate O-acyltransferase (EC 2.3.1.15), encoded by U3C_RS10280 and U3C_RS09655.
- 1-isoheptadecanoyl-sn-glycerol 3-phosphate (15-methyl-hexadecanoyl, iso-C17) + fa11coa, Iso-C17:0 CoA Isoheptadecanoyl-CoA → CoA + 1,2-diisoheptadecanoyl-sn-glycerol 3-phosphate (15-methyl-hexadecanoyl, iso-C17) in the cytosol. isoheptadecanoyl-1-acylglycerol-3-phosphate O-acyltransferase (EC 2.3.1.51), encoded by U3C_RS12140.
- CTP + H+ + 1,2-diisoheptadecanoyl-sn-glycerol 3-phosphate (15-methyl-hexadecanoyl, iso-C17) → CDP-1,2-diisoheptadecanoylglycerol (15-methyl-hexadecanoyl, iso-C17) + Diphosphate in the cytosol. isoheptadecanoyl-phosphatidate cytidylyltransferase (EC 2.7.7.41), encoded by U3C_RS09820.
- CDP-1,2-diisoheptadecanoylglycerol (15-methyl-hexadecanoyl, iso-C17) + Glycerol 3-phosphate → CMP + H+ + Phosphatidylglycerophosphate (15-methyl-hexadecanoyl, iso-C17) in the cytosol. isoheptadecanoyl-CDPdiacylglycerolsn-glycerol-3-phosphate 3-phosphatidyltransferase (EC 2.7.8.5), encoded by U3C_RS09930.
- H2O + Phosphatidylglycerophosphate (15-methyl-hexadecanoyl, iso-C17) → Phosphatidylglycerol (15-methyl-hexadecanoyl, iso-C17) + phosphate in the cytosol. isoheptadecanoyl-Phosphatidylglycerophosphate phosphohydrolase (EC 3.1.3.27), no gene assigned.
- CDP-1,2-diisoheptadecanoylglycerol (15-methyl-hexadecanoyl, iso-C17) + L-serine → CMP + H+ + Phosphatidylserine (15-methyl-hexadecanoyl, iso-C17) in the cytosol. isoheptadecanoyl-CDPdiacylglycerol-serine O-phosphatidyltransferase (EC 2.7.8.8), no gene assigned.
- H+ + Phosphatidylserine (15-methyl-hexadecanoyl, iso-C17) → CO2 + Phosphatidylethanolamine (15-methyl-hexadecanoyl, iso-C17) in the cytosol. isoheptadecanoyl-phosphatidylserine decarboxylase (EC 4.1.1.65), no gene assigned.
- H2O + 1,2-diisoheptadecanoyl-sn-glycerol 3-phosphate (15-methyl-hexadecanoyl, iso-C17) → 1,2-Diisoheptadecanoyl-sn-glycerol + phosphate in the cytosol. isoheptadecanoyl-phosphatidic acid phosphatase (EC 3.1.3.4), no gene assigned.
- 1,2-Diisoheptadecanoyl-sn-glycerol + ATP → ADP + H+ + 1,2-diisoheptadecanoyl-sn-glycerol 3-phosphate (15-methyl-hexadecanoyl, iso-C17) in the cytosol. isoheptadecanoyl-Diacylglycerol kinase (EC 2.7.1.107), encoded by U3C_RS11320.
- CTP + Glycerol 3-phosphate + H+ → CDPglycerol + Diphosphate in the cytosol. glycerol-3-phosphate cytidylyltransferase (EC 2.7.7.39), encoded by U3C_RS06980.
- Glycerol 3-phosphate + NAD+ ⇌ Dihydroxyacetone phosphate + H+ + NADH in the cytosol. Glycerol-3-Phosphate Dehydrogenase (NAD) (EC 1.1.1.94), encoded by U3C_RS10860.
- Dihydroxyacetone phosphate + H2O → glycerone + phosphate in the cytosol. Alkaline Phosphatase (EC 3.1.3.1), encoded by U3C_RS16885.
- Glycerol 3-phosphate + NADP+ → Dihydroxyacetone phosphate + H+ + NADPH in the cytosol. glycerol-3-phosphate dehydrogenase (NADP) (EC 1.1.1.94), encoded by U3C_RS10860.
- Glycerol 3-phosphate + Ubiquinone-8 → Dihydroxyacetone phosphate + Ubiquinol-8 in the cytosol. glycerol-3-phosphate dehydrogenase (ubiquinone-8) (EC 1.1.99.5), encoded by U3C_RS10015.
- Glycerol 3-phosphate + Menaquinone 8 → Dihydroxyacetone phosphate + Menaquinol 8 in the cytosol. glycerol-3-phosphate dehydrogenase (menaquinone-8) (EC 1.1.99.5), encoded by U3C_RS10015.
- 2-Demethylmenaquinone 8 + Glycerol 3-phosphate → 2-Demethylmenaquinol 8 + Dihydroxyacetone phosphate in the cytosol. glycerol-3-phosphate dehydrogenase (demethylmenaquinone-8) (EC 1.1.99.5), encoded by U3C_RS10015.
- FAD + Glycerol 3-phosphate → Dihydroxyacetone phosphate + FADH2 in the cytosol. glycerol 3 phosphate dehydrogenase FAD irreversible, encoded by U3C_RS10015.
- CDP-1,2-dioctadecanoylglycerol + L-serine → CMP + H+ + phosphatidylserine (dioctadecanoyl, n-C18:0) in the cytosol. Phosphatidylserine syntase (n-C18:0) (EC 2.7.8.8), no gene assigned.
- H+ + phosphatidylserine (dioctadecanoyl, n-C18:0) → CO2 + phosphatidylethanolamine (dioctadecanoyl, n-C18:0) in the cytosol. Phosphatidylserine decarboxylase (n-C18:0) (EC 4.1.1.65), no gene assigned.
- 1,2-Dianteisopentadecanoyl-sn-glycerol + UDPglucose ⇌ H+ + Monoglucosyl-1,2 dianteisopentadecanoylglycerol + UDP in the cytosol. anteisopentadecanoyl-UDP-glucosyltransferase (monoglucosyl), encoded by U3C_RS08610.
- Monoglucosyl-1,2 dianteisopentadecanoylglycerol + UDPglucose ⇌ Diglucosyl-1,2 dianteisopentadecanoylglycerol + H+ + UDP in the cytosol. anteisopentadecanoyl-UDP-glucosyltransferase (diglucosyl), encoded by U3C_RS08610.
- ATP + CoA + Pimelate → AMP + Pimeloyl-CoA + Diphosphate in the cytosol. 6-carboxyhexanoate-CoA ligase (EC 6.2.1.14), no gene assigned.
- 1,2-Diacyl-sn-glycerol (didodecanoyl, n-C12:0) + ATP → ADP + H+ + 1,2-didodecanoyl-sn-glycerol 3-phosphate in the cytosol. diacylglycerol kinase (n-C12:0) (EC 2.7.1.107), encoded by U3C_RS11320.
- 1,2-Diacyl-sn-glycerol (ditetradecanoyl, n-C14:0) + ATP → ADP + H+ + 1,2-ditetradecanoyl-sn-glycerol 3-phosphate in the cytosol. diacylglycerol kinase (n-C14:0) (EC 2.7.1.107), encoded by U3C_RS11320.
- 1,2-Diacyl-sn-glycerol (ditetradec-7-enoyl, n-C14:1) + ATP → ADP + H+ + 1,2-ditetradec-7-enoyl-sn-glycerol 3-phosphate in the cytosol. diacylglycerol kinase (n-C14:1) (EC 2.7.1.107), encoded by U3C_RS11320.
- 1,2-Diacyl-sn-glycerol (dihexadecanoyl, n-C16:0) + ATP → ADP + H+ + 1,2-dihexadecanoyl-sn-glycerol 3-phosphate in the cytosol. diacylglycerol kinase (n-C16:0) (EC 2.7.1.107), encoded by U3C_RS11320.
- 1,2-Diacyl-sn-glycerol (dihexadec-9-enoyl, n-C16:1) + ATP → ADP + H+ + 1,2-dihexadec-9-enoyl-sn-glycerol 3-phosphate in the cytosol. diacylglycerol kinase (n-C16:1) (EC 2.7.1.107), encoded by U3C_RS11320.
- 1,2-Diacyl-sn-glycerol (dioctadec-11-enoyl, n-C18:1) + ATP → ADP + H+ + 1,2-dioctadec-11-enoyl-sn-glycerol 3-phosphate in the cytosol. diacylglycerol kinase (n-C18:1) (EC 2.7.1.107), encoded by U3C_RS11320.
- sn-Glycero-3-phosphocholine + H2O → Choline + Glycerol 3-phosphate + H+ in the cytosol. Glycerophosphodiester Phosphodiesterase (Glycerophosphocholine) (EC 3.1.4.2, 3.1.4.46), encoded by (U3C_RS17485 or U3C_RS09115) or (U3C_RS12110 or U3C_RS08330 or U3C_RS04920).
- 1,2-Dianteisopentadecanoyl-sn-glycerol + ATP → ADP + H+ + 1,2-dianteisopentadecanoyl-sn-glycerol 3-phosphate (12-methyl-tetradecanoyl, anteiso-C15) in the cytosol. anteisopentadecanoyl-Diacylglycerol kinase (EC 2.7.1.107), encoded by U3C_RS11320.
- 1,2-Diisohexadecanoyl-sn-glycerol + ATP → ADP + H+ + 1,2-diisohexadecanoyl-sn-glycerol 3-phosphate (14-methyl-pentadecanoyl, iso-C16) in the cytosol. isohexadecanoyl-Diacylglycerol kinase (EC 2.7.1.107), encoded by U3C_RS11320.
- 1,2-Diisopentadecanoyl-sn-glycerol + ATP → ADP + H+ + 1,2-diisopentadecanoyl-sn-glycerol 3-phosphate (13-methyl-tetradecanoyl, iso-C15) in the cytosol. isopentadecanoyl-Diacylglycerol kinase (EC 2.7.1.107), encoded by U3C_RS11320.
- 1,2-Diisotetradecanoyl-sn-glycerol + ATP → ADP + H+ + 1,2-diisotetradecanoyl-sn-glycerol 3-phosphate (12-methyl-tridecanoyl, iso-C14) in the cytosol. isotetradecanoyl-Diacylglycerol kinase (EC 2.7.1.107), encoded by U3C_RS11320.
- 1-Acyl-sn-glycero-3-phosphoethanolamine (n-C12:0) + H2O → laurate + sn-Glycero-3-phosphoethanolamine + H+ in the cytosol. Lysophospholipase L1 (2-acylglycerophosphoethanolamine, n-C12:0) (EC 3.1.1.5), encoded by U3C_RS10020 or U3C_RS12320.
- sn-Glycero-3-phosphoethanolamine + H2O → Ethanolamine + Glycerol 3-phosphate + H+ in the cytosol. Glycerophosphodiester phosphodiesterase (Glycerophosphoethanolamine) (EC 3.1.4.46), encoded by (U3C_RS09115 or U3C_RS17485) or (U3C_RS08330 or U3C_RS04920 or U3C_RS12110).
- 1-Acyl-sn-glycero-3-phosphoethanolamine (n-C14:0) + H2O → sn-Glycero-3-phosphoethanolamine + H+ + tetradecanoate (n-C14:0) in the cytosol. Lysophospholipase L1 (2-acylglycerophosphoethanolamine, n-C14:0) (EC 3.1.1.5), encoded by U3C_RS12320 or U3C_RS10020.
- 1-Acyl-sn-glycero-3-phosphoethanolamine (n-C14:1) + H2O → sn-Glycero-3-phosphoethanolamine + H+ + tetradecenoate (n-C14:1) in the cytosol. Lysophospholipase L1 (2-acylglycerophosphoethanolamine, n-C14:1) (EC 3.1.1.5), encoded by U3C_RS12320 or U3C_RS10020.
- 1-Acyl-sn-glycero-3-phosphoethanolamine (n-C16:0) + H2O → sn-Glycero-3-phosphoethanolamine + H+ + Hexadecanoate (n-C16:0) in the cytosol. Lysophospholipase L1 (2-acylglycerophosphoethanolamine, n-C16:0) (EC 3.1.1.5), encoded by U3C_RS12320 or U3C_RS10020.
- 1-Acyl-sn-glycero-3-phosphoethanolamine (n-C16:1) + H2O → sn-Glycero-3-phosphoethanolamine + H+ + Hexadecenoate (n-C16:1) in the cytosol. Lysophospholipase L1 (2-acylglycerophosphoethanolamine, n-C16:1) (EC 3.1.1.5), encoded by U3C_RS12320 or U3C_RS10020.
- 1-Acyl-sn-glycero-3-phosphoethanolamine (n-C18:0) + H2O → sn-Glycero-3-phosphoethanolamine + H+ + octadecanoate (n-C18:0) in the cytosol. Lysophospholipase L1 (2-acylglycerophosphoethanolamine, n-C18:0) (EC 3.1.1.5), encoded by U3C_RS10020 or U3C_RS12320.
- 1-Acyl-sn-glycero-3-phosphoethanolamine (n-C18:1) + H2O → sn-Glycero-3-phosphoethanolamine + H+ + octadecenoate (n-C18:1) in the cytosol. Lysophospholipase L1 (2-acylglycerophosphoethanolamine, n-C18:1) (EC 3.1.1.5), encoded by U3C_RS10020 or U3C_RS12320.
- 1-Acyl-sn-glycero-3-phosphoglycerol (n-C12:0) + H2O → laurate + Glycerophosphoglycerol + H+ in the cytosol. Lysophospholipase L1 (2-acylglycerophosphoglycerol, n-C12:0) (EC 3.1.1.5), encoded by U3C_RS12320 or U3C_RS10020.
- Glycerophosphoglycerol + H2O → Glycerol 3-phosphate + Glycerol + H+ in the cytosol. Glycerophosphodiester phosphodiesterase (Glycerophosphoglycerol) (EC 3.1.4.46), encoded by (U3C_RS09115 or U3C_RS17485) or (U3C_RS04920 or U3C_RS08330 or U3C_RS12110).
- 1-Acyl-sn-glycero-3-phosphoglycerol (n-C14:0) + H2O → Glycerophosphoglycerol + H+ + tetradecanoate (n-C14:0) in the cytosol. Lysophospholipase L1 (2-acylglycerophosphoglycerol, n-C14:0) (EC 3.1.1.5), encoded by U3C_RS12320 or U3C_RS10020.
- 1-Acyl-sn-glycero-3-phosphoglycerol (n-C14:1) + H2O → Glycerophosphoglycerol + H+ + tetradecenoate (n-C14:1) in the cytosol. Lysophospholipase L1 (2-acylglycerophosphoglycerol, n-C14:1) (EC 3.1.1.5), encoded by U3C_RS12320 or U3C_RS10020.
- 1-Acyl-sn-glycero-3-phosphoglycerol (n-C16:0) + H2O → Glycerophosphoglycerol + H+ + Hexadecanoate (n-C16:0) in the cytosol. Lysophospholipase L1 (2-acylglycerophosphoglycerol, n-C16:0) (EC 3.1.1.5), encoded by U3C_RS10020 or U3C_RS12320.
- 1-Acyl-sn-glycero-3-phosphoglycerol (n-C16:1) + H2O → Glycerophosphoglycerol + H+ + Hexadecenoate (n-C16:1) in the cytosol. Lysophospholipase L1 (2-acylglycerophosphoglycerol, n-C16:1) (EC 3.1.1.5), encoded by U3C_RS10020 or U3C_RS12320.
- 1-Acyl-sn-glycero-3-phosphoglycerol (n-C18:0) + H2O → Glycerophosphoglycerol + H+ + octadecanoate (n-C18:0) in the cytosol. Lysophospholipase L1 (2-acylglycerophosphoglycerol, n-C18:0) (EC 3.1.1.5), encoded by U3C_RS10020 or U3C_RS12320.
- 1-Acyl-sn-glycero-3-phosphoglycerol (n-C18:1) + H2O → Glycerophosphoglycerol + H+ + octadecenoate (n-C18:1) in the cytosol. Lysophospholipase L1 (2-acylglycerophosphoglycerol, n-C18:1) (EC 3.1.1.5), encoded by U3C_RS12320 or U3C_RS10020.
- 2-dodecanoyl-sn-glycerol 3-phosphate + H2O → laurate + Glycerol 3-phosphate + 2 H+ in the cytosol. Lysophospholipase L2 (2-acylglycerophosphotidate, n-C12:0) (EC 3.1.1.5), encoded by U3C_RS12320 or U3C_RS10020.
- 2-tetradecanoyl-sn-glycerol 3-phosphate + H2O → Glycerol 3-phosphate + 2 H+ + tetradecanoate (n-C14:0) in the cytosol. Lysophospholipase L2 (2-acylglycerophosphotidate, n-C14:0) (EC 3.1.1.5), encoded by U3C_RS12320 or U3C_RS10020.
- 2-tetradec-7-enoyl-sn-glycerol 3-phosphate + H2O → Glycerol 3-phosphate + 2 H+ + tetradecenoate (n-C14:1) in the cytosol. Lysophospholipase L2 (2-acylglycerophosphotidate, n-C14:1) (EC 3.1.1.5), encoded by U3C_RS10020 or U3C_RS12320.
- 2-hexadecanoyl-sn-glycerol 3-phosphate + H2O → Glycerol 3-phosphate + 2 H+ + Hexadecanoate (n-C16:0) in the cytosol. Lysophospholipase L2 (2-acylglycerophosphotidate, n-C16:0) (EC 3.1.1.5), encoded by U3C_RS10020 or U3C_RS12320.
- 2-hexadec-9-enoyl-sn-glycerol 3-phosphate + H2O → Glycerol 3-phosphate + 2 H+ + Hexadecenoate (n-C16:1) in the cytosol. Lysophospholipase L2 (2-acylglycerophosphotidate, n-C16:1) (EC 3.1.1.5), encoded by U3C_RS10020 or U3C_RS12320.
- 2-octadecanoyl-sn-glycerol 3-phosphate + H2O → Glycerol 3-phosphate + 2 H+ + octadecanoate (n-C18:0) in the cytosol. Lysophospholipase L2 (2-acylglycerophosphotidate, n-C18:0) (EC 3.1.1.5), encoded by U3C_RS12320 or U3C_RS10020.
- 2-octadec-11-enoyl-sn-glycerol 3-phosphate + H2O → Glycerol 3-phosphate + 2 H+ + octadecenoate (n-C18:1) in the cytosol. Lysophospholipase L2 (2-acylglycerophosphotidate, n-C18:1) (EC 3.1.1.5), encoded by U3C_RS12320 or U3C_RS10020.
- 2-Acyl-sn-glycero-3-phosphoethanolamine (n-C12:0) + H2O → laurate + sn-Glycero-3-phosphoethanolamine + H+ in the cytosol. Lysophospholipase L2 (2-acylglycerophosphoethanolamine, n-C12:0) (EC 3.1.1.5), encoded by U3C_RS10020 or U3C_RS12320.
- 2-Acyl-sn-glycero-3-phosphoethanolamine (n-C14:0) + H2O → sn-Glycero-3-phosphoethanolamine + H+ + tetradecanoate (n-C14:0) in the cytosol. Lysophospholipase L2 (2-acylglycerophosphoethanolamine, n-C14:0) (EC 3.1.1.5), encoded by U3C_RS10020 or U3C_RS12320.
- 2-Acyl-sn-glycero-3-phosphoethanolamine (n-C14:1) + H2O → sn-Glycero-3-phosphoethanolamine + H+ + tetradecenoate (n-C14:1) in the cytosol. Lysophospholipase L2 (2-acylglycerophosphoethanolamine, n-C14:1) (EC 3.1.1.5), encoded by U3C_RS12320 or U3C_RS10020.
- 2-Acyl-sn-glycero-3-phosphoethanolamine (n-C16:0) + H2O → sn-Glycero-3-phosphoethanolamine + H+ + Hexadecanoate (n-C16:0) in the cytosol. Lysophospholipase L2 (2-acylglycerophosphoethanolamine, n-C16:0) (EC 3.1.1.5), encoded by U3C_RS10020 or U3C_RS12320.
- 2-Acyl-sn-glycero-3-phosphoethanolamine (n-C16:1) + H2O → sn-Glycero-3-phosphoethanolamine + H+ + Hexadecenoate (n-C16:1) in the cytosol. Lysophospholipase L2 (2-acylglycerophosphoethanolamine, n-C16:1) (EC 3.1.1.5), encoded by U3C_RS10020 or U3C_RS12320.
- 2-Acyl-sn-glycero-3-phosphoethanolamine (n-C18:0) + H2O → sn-Glycero-3-phosphoethanolamine + H+ + octadecanoate (n-C18:0) in the cytosol. Lysophospholipase L2 (2-acylglycerophosphoethanolamine, n-C18:0) (EC 3.1.1.5), encoded by U3C_RS10020 or U3C_RS12320.
- 2-Acyl-sn-glycero-3-phosphoethanolamine (n-C18:1) + H2O → sn-Glycero-3-phosphoethanolamine + H+ + octadecenoate (n-C18:1) in the cytosol. Lysophospholipase L2 (2-acylglycerophosphoethanolamine, n-C18:1) (EC 3.1.1.5), encoded by U3C_RS10020 or U3C_RS12320.
- 2-Acyl-sn-glycero-3-phosphoglycerol (n-C12:0) + H2O → laurate + Glycerophosphoglycerol + H+ in the cytosol. Lysophospholipase L2 (2-acylglycerophosphoglycerol, n-C12:0) (EC 3.1.1.5), encoded by U3C_RS12320 or U3C_RS10020.
- 2-Acyl-sn-glycero-3-phosphoglycerol (n-C14:0) + H2O → Glycerophosphoglycerol + H+ + tetradecanoate (n-C14:0) in the cytosol. Lysophospholipase L2 (2-acylglycerophosphoglycerol, n-C14:0) (EC 3.1.1.5), encoded by U3C_RS12320 or U3C_RS10020.
- 2-Acyl-sn-glycero-3-phosphoglycerol (n-C14:1) + H2O → Glycerophosphoglycerol + H+ + tetradecenoate (n-C14:1) in the cytosol. Lysophospholipase L2 (2-acylglycerophosphoglycerol, n-C14:1) (EC 3.1.1.5), encoded by U3C_RS10020 or U3C_RS12320.
- 2-Acyl-sn-glycero-3-phosphoglycerol (n-C16:0) + H2O → Glycerophosphoglycerol + H+ + Hexadecanoate (n-C16:0) in the cytosol. Lysophospholipase L2 (2-acylglycerophosphoglycerol, n-C16:0) (EC 3.1.1.5), encoded by U3C_RS10020 or U3C_RS12320.
- 2-Acyl-sn-glycero-3-phosphoglycerol (n-C16:1) + H2O → Glycerophosphoglycerol + H+ + Hexadecenoate (n-C16:1) in the cytosol. Lysophospholipase L2 (2-acylglycerophosphoglycerol, n-C16:1) (EC 3.1.1.5), encoded by U3C_RS10020 or U3C_RS12320.
- 2-Acyl-sn-glycero-3-phosphoglycerol (n-C18:0) + H2O → Glycerophosphoglycerol + H+ + octadecanoate (n-C18:0) in the cytosol. Lysophospholipase L2 (2-acylglycerophosphoglycerol, n-C18:0) (EC 3.1.1.5), encoded by U3C_RS10020 or U3C_RS12320.
- 2-Acyl-sn-glycero-3-phosphoglycerol (n-C18:1) + H2O → Glycerophosphoglycerol + H+ + octadecenoate (n-C18:1) in the cytosol. Lysophospholipase L2 (2-acylglycerophosphoglycerol, n-C18:1) (EC 3.1.1.5), encoded by U3C_RS10020 or U3C_RS12320.

Subsystem: Glycerophospholipid metabolism